Porphyrin and chlorophyll metabolism in Desulfotomaculum ruminis (strain ATCC 23193 / DSM 2154 / NCIB 8452 / DL)
Subsystem of Path2Models BMID000000140903, a genome-scale metabolic model of Desulfotomaculum ruminis (strain ATCC 23193 / DSM 2154 / NCIB 8452 / DL). It holds 57 reactions and 59 genes.
The model assigns no subsystems; reactions are grouped by the KEGG pathway of their KEGG reaction, so a group may be only a fragment of its pathway. Arrows are two-way because the pipeline did not curate directions.

1. Uroporphyrinogen I carboxy-lyase, EC 4.1.1.37
   4 H(+) + uroporphyrinogen I <=> 4 CO(2) + coproporphyrinogen I  (intracellular)
   Genes: Desru_1516 or Desru_1518
   KEGG R04972

2. coproporphyrinogen-III:S-adenosyl-L-methionine oxidoreductase(decarboxylating), EC 1.3.99.22
   2 CO(2) + 2 5'-deoxyadenosine + protoporphyrinogen(2-) + 2 L-methionine zwitterion <=> 2 S-adenosyl-L-methionine + coproporphyrinogen III(4-)  (intracellular)
   Genes: Desru_0750 or Desru_1133 or MetaCyc_GCNL_958_MONOMER or MetaCyc_GCNL_1349_MONOMER
   KEGG R06895

3. S-adenosyl-L-methionine:uroporphyrin-III C-methyltransferase, EC 2.1.1.107
   H(+) + 2 S-adenosyl-L-homocysteine + dihydrosirohydrochlorin <=> 2 S-adenosyl-L-methionine + uroporphyrinogen III(8-)  (intracellular)
   Genes: Desru_1622
   KEGG R03194

4. S-adenosyl-L-methionine:cobalt-factor-II C20-methyltransferase, EC 2.1.1.151
   H(+) + S-adenosyl-L-homocysteine + cobalt-factor III <=> S-adenosyl-L-methionine + cobalt-sirohydrochlorin  (intracellular)
   Genes: Desru_0888
   KEGG R05808

5. R05809, EC 2.1.1.131
   S-adenosyl-L-homocysteine + cobalt-precorrin 4 <=> S-adenosyl-L-methionine + cobalt-precorrin 3  (intracellular)
   Genes: Desru_0904
   KEGG R05809

6. cobalt-precorrin-4 methyltransferase, EC 2.1.1.133
   H(+) + S-adenosyl-L-homocysteine + cobalt-precorrin 5 <=> S-adenosyl-L-methionine + cobalt-precorrin 4  (intracellular)
   Genes: Desru_0902
   KEGG R05810

7. R07774, EC 2.1.1.-
   CO(2) + S-adenosyl-L-homocysteine + cobalt-precorrin-7 <=> S-adenosyl-L-methionine + cobalt-dihydro-precorrin 6  (intracellular)
   Genes: Desru_0900
   KEGG R07774

8. S-adenosyl-L-methionine:precorrin-7 C15-methyltransferase (C-12-decarboxylating), EC 2.1.1.196
   H(+) + S-adenosyl-L-homocysteine + cobalt-precorrin-8X <=> S-adenosyl-L-methionine + cobalt-precorrin-7  (intracellular)
   Genes: Desru_0901
   KEGG R07775

9. S-adenosyl-L-methionine:precorrin-4 C20-methyltransferase, EC 2.1.1.130
   H(+) + precorrin-3A(7-) + S-adenosyl-L-homocysteine <=> S-adenosyl-L-methionine + dihydrosirohydrochlorin  (intracellular)
   Genes: Desru_0888
   KEGG R03948

10. S-adenosyl-L-methionine:precorrin-3B C17-methyltransferase, EC 2.1.1.131
   2 H(+) + precorrin-4(8-) + S-adenosyl-L-homocysteine <=> precorrin-3B(7-) + S-adenosyl-L-methionine  (intracellular)
   Genes: Desru_0904
   KEGG R05180

11. S-adenosyl-L-methionine:precorrin-4 C11 methyltransferase, EC 2.1.1.133
   H(+) + precorrin-5(8-) + S-adenosyl-L-homocysteine <=> precorrin-4(8-) + S-adenosyl-L-methionine  (intracellular)
   Genes: Desru_0902 or MetaCyc_GCNL_1112_MONOMER
   KEGG R05181

12. S-adenosyl-L-methionine:cobalt-precorrin-5B (C1)-methyltransferase, EC 2.1.1.195
   2 H(+) + S-adenosyl-L-homocysteine + cobalt-precorrin-6A <=> S-adenosyl-L-methionine + Cobalt-precorrin 5B  (intracellular)
   Genes: Desru_0899
   KEGG R07773

13. cobalt-precorrin 5A acylhydrolase, EC 3.7.1.12
   H(+) + acetaldehyde + Cobalt-precorrin 5B <=> 2 H(+) + H2O + cobalt-precorrin 5  (intracellular)
   Genes: Desru_0903
   KEGG R07772

14. S-Adenosyl-L-methionine:1-precorrin-6Y C5,15-methyltransferase (C-12-decarboxylating), EC 2.1.1.132
   2 H(+) + CO(2) + precorrin-8X(7-) + 2 S-adenosyl-L-homocysteine <=> 2 S-adenosyl-L-methionine + precorrin-6B  (intracellular)
   KEGG R05149

15. S-adenosyl-L-methionine:magnesium-protoporphyrin-IX O-methyltransferase, EC 2.1.1.11
   S-adenosyl-L-homocysteine + magnesium-protoporphyrin IX 13-monomethyl ester <=> S-adenosyl-L-methionine + Mg-protoporphyrin  (intracellular)
   KEGG R04237

16. Magnesium-protoporphyrin IX chelatase, EC 6.6.1.1
   H2O + ATP + Mg(2+) + Protoporphyrin <=> 3 H(+) + ADP + phosphate + Mg-protoporphyrin  (intracellular)
   Genes: MetaCyc_GCNL_2058_MONOMER
   KEGG R03877

17. precorrin-6Y:NADP+ oxidoreductase, EC 1.3.1.54
   H(+) + H(+) + precorrin-6A + NADPH <=> NADP(+) + precorrin-6B  (intracellular)
   Genes: Desru_0905
   KEGG R05150

18. L-glutamate-semialdehyde: NADP+ oxidoreductase(L-glutamyl-tRNA(Glu)-forming), EC 1.2.1.70
   H(+) + NADPH + L-glutamyl-tRNA(Glu) <=> (S)-4-amino-5-oxopentanoic acid zwitterion + NADP(+) + tRNA(Glu)  (intracellular)
   Genes: Desru_1620 or MetaCyc_GCNL_1844_MONOMER
   KEGG R04109

19. (S)-4-Amino-5-oxopentanoate 4,5-aminomutase, EC 5.4.3.8
   5-aminolevulinate <=> (S)-4-amino-5-oxopentanoic acid zwitterion  (intracellular)
   Genes: Desru_1628 or MetaCyc_GCNL_1852_MONOMER
   KEGG R02272

20. R05812, EC 1.3.1.54
   H(+) + cobalt-precorrin-6A + NADPH <=> NADP(+) + cobalt-dihydro-precorrin 6  (intracellular)
   Genes: Desru_0905
   KEGG R05812

21. magnesium-protoporphyrin-IX 13-monomethyl ester,NADPH:oxygen oxidoreductase (hydroxylating), EC 1.14.13.81
   2 H2O + NADP(+) + 131-oxo-magnesium-protoporphyrin IX 13-monomethyl ester <=> H(+) + dioxygen + NADPH + 131-hydroxy-magnesium-protoporphyrin IX 13-monomethyl ester  (intracellular)
   KEGG R06266

22. magnesium-protoporphyrin-IX 13-monomethyl ester,NADPH:oxygen oxidoreductase (hydroxylating), EC 1.14.13.81
   H2O + NADP(+) + 131-hydroxy-magnesium-protoporphyrin IX 13-monomethyl ester <=> H(+) + dioxygen + NADPH + magnesium-protoporphyrin IX 13-monomethyl ester  (intracellular)
   KEGG R06265

23. Fe(II):oxygen oxidoreductase, EC 1.16.3.1
   4 H(+) + 4 Fe(2+) + dioxygen <=> 4 Fe(3+) + 2 H2O  (intracellular)
   Genes: Desru_3235 or MetaCyc_GCNL_3484_MONOMER
   KEGG R00078

24. Coproporphyrinogen:oxygen oxidoreductase(decarboxylating), EC 1.3.3.3
   2 H(+) + dioxygen + coproporphyrinogen III(4-) <=> 2 CO(2) + 2 H2O + protoporphyrinogen(2-)  (intracellular)
   Genes: Desru_0750 or Desru_1133
   KEGG R03220

25. Uroporphyrinogen-III carboxy-lyase, EC 4.1.1.37
   4 H(+) + uroporphyrinogen III(8-) <=> 4 CO(2) + coproporphyrinogen III(4-)  (intracellular)
   Genes: Desru_1516 or Desru_1518 or MetaCyc_GCNL_1739_MONOMER
   KEGG R03197

26. L-threonine-O-3-phosphate carboxy-lyase, EC 4.1.1.81
   H(+) + O-phosphonato-L-threonine(2-) <=> CO(2) + (R)-1-ammoniopropan-2-yl phosphate(1-)  (intracellular)
   Genes: Desru_0912 or MetaCyc_GCNL_1122_MONOMER
   KEGG R06530

27. adenosylcobyric acid:(R)-1-aminopropan-2-yl phosphate ligase, EC 6.3.1.10
   H(+) + ADP + adenosylcobinamide phosphate(1-) + phosphate <=> (R)-1-ammoniopropan-2-yl phosphate(1-) + ATP + adenosylcobyrate  (intracellular)
   Genes: Desru_0909
   KEGG R06529

28. R05225, EC 6.3.5.10
   4 H(+) + 4 ADP + adenosylcobyrate + 4 L-glutamate + 4 phosphate <=> adenosylcob(III)yrinate a,c-diamide + 4 H2O + 4 ATP + 4 L-glutamine zwitterion  (intracellular)
   Genes: Desru_0908 or MetaCyc_GCNL_1118_MONOMER
   KEGG R05225

29. ATP:cob(I)yrinic acid-a,c-diamide Cobeta-adenosyltransferase, EC 2.5.1.17
   H(+) + ATP + Cob(I)yrinate a,c diamide <=> adenosylcob(III)yrinate a,c-diamide + triphosphate(4-)  (intracellular)
   Genes: Desru_0121
   KEGG R05220

30. ATP:cobinamide Cobeta-adenosyltransferase, EC 2.5.1.17
   H(+) + cob(I)inamide + ATP <=> triphosphate(4-) + adenosylcobinamide  (intracellular)
   Genes: Desru_0121 or MetaCyc_GCNL_310_MONOMER
   KEGG R07268

31. R05221, EC 2.7.1.156
   H(+) + ADP + adenosylcobinamide phosphate(1-) <=> ATP + adenosylcobinamide  (intracellular)
   Genes: Desru_1954
   KEGG R05221

32. R06558, EC 2.7.1.156
   H(+) + GTP + adenosylcobinamide <=> H(+) + GDP(2-) + adenosylcobinamide phosphate(1-)  (intracellular)
   Genes: Desru_1954
   KEGG R06558

33. R05222, EC 2.7.7.62
   H(+) + GTP + adenosylcobinamide phosphate(1-) <=> diphosphate(3-) + adenosylcobinamide-GDP  (intracellular)
   Genes: Desru_1954 or MetaCyc_GCNL_2185_MONOMER
   KEGG R05222

34. R05223, EC 2.7.8.26
   H(+) + GMP(3-) + adenosylcobalamin <=> adenosylcobinamide-GDP + alpha-ribazole  (intracellular)
   Genes: Desru_0910 or MetaCyc_GCNL_1120_MONOMER
   KEGG R05223

35. R04594, EC 3.1.3.73
   alpha-ribazole + phosphate <=> alpha-ribazole 5'-phosphate(2-) + H2O  (intracellular)
   Genes: MetaCyc_GCNL_732_MONOMER or MetaCyc_GCNL_2186_MONOMER
   KEGG R04594

36. Nicotinate-nucleotide:dimethylbenzimidazole phospho-D-ribosyltransferase, EC 2.4.2.21
   H(+) + alpha-ribazole 5'-phosphate(2-) + nicotinate <=> 5,6-dimethylbenzimidazole + nicotinate beta-D-ribonucleotide  (intracellular)
   Genes: Desru_0890 or MetaCyc_GCNL_1100_MONOMER
   KEGG R04148

37. L-glutamate:tRNA(Glu) ligase (AMP-forming), EC 6.1.1.17, 6.1.1.24
   ATP + L-glutamate + tRNA(Glu) <=> diphosphate(3-) + AMP + L-glutamyl-tRNA(Glu)  (intracellular)
   Genes: Desru_0273 or MetaCyc_GCNL_468_MONOMER
   KEGG R05578

38. adenosylcobyric acid:(R)-1-aminopropan-2-ol ligase (ADP-forming), EC 6.3.1.10
   H(+) + adenosylcobinamide + ADP + phosphate <=> (2R)-2-hydroxypropylammonium + ATP + adenosylcobyrate  (intracellular)
   Genes: Desru_0909
   KEGG R07302

39. adenosylcobinamide amidohydrolase, EC 3.5.1.90
   H2O + adenosylcobinamide <=> (2R)-2-hydroxypropylammonium + adenosylcobyrate  (intracellular)
   Genes: Desru_0909
   KEGG R05226

40. ATP:cob(I)alamin Co-beta-adenosyltransferase, EC 2.5.1.17
   H(+) + ATP + cob(I)alamin <=> triphosphate(4-) + adenosylcobalamin  (intracellular)
   Genes: MetaCyc_GCNL_310_MONOMER
   KEGG R01492

41. R05224, EC 6.3.5.9
   2 H2O + 2 ATP + 2 L-glutamine zwitterion + hydrogenobyrinate <=> 2 H(+) + 2 ADP + 2 L-glutamate + 2 phosphate + hydrogenobyrinate a,c-diamide  (intracellular)
   Genes: Desru_0898 or Desru_3733 or MetaCyc_GCNL_927_MONOMER or MetaCyc_GCNL_1108_MONOMER or MetaCyc_GCNL_1477_MONOMER or MetaCyc_GCNL_2229_MONOMER or MetaCyc_GCNL_3993_MONOMER or MetaCyc_GCNL_4156_MONOMER
   KEGG R05224

42. cobyrinate:L-glutamine amido-ligase (ADP-forming), EC 6.3.5.11
   2 H(+) + 2 ADP + 2 L-glutamate + 2 phosphate + cob(II)yrinic acid a,c diamide(4-) <=> cob(II)yrinate(6-) + 2 H2O + 2 ATP + 2 L-glutamine zwitterion  (intracellular)
   Genes: Desru_0898 or Desru_3733
   KEGG R05815

43. R05814, EC 5.4.1.2
   cob(II)yrinate(6-) <=> cobalt-precorrin-8X  (intracellular)
   Genes: Desru_0907
   KEGG R05814

44. hydrogenobyrinic-acid-a,c-diamide:cobalt cobalt-ligase (ADP-forming), EC 6.6.1.2
   H2O + ATP + Co(2+) + hydrogenobyrinate a,c-diamide <=> 3 H(+) + ADP + phosphate + cob(II)yrinic acid a,c diamide(4-)  (intracellular)
   KEGG R05227

45. protoporphyrinogen-IX:oxygen oxidoreductase, EC 1.3.3.4
   3 hydrogen peroxide + Protoporphyrin <=> protoporphyrinogen(2-) + 3 dioxygen  (intracellular)
   KEGG R03222

46. magnesium-protoporphyrin-IX 13-monomethyl ester,NADPH:oxygen oxidoreductase (hydroxylating), EC 1.14.13.81
   2 H2O + NADP(+) + divinyl protochlorophyllide a <=> H(+) + dioxygen + NADPH + 131-oxo-magnesium-protoporphyrin IX 13-monomethyl ester  (intracellular)
   KEGG R06267

47. Chlorophyllide-a:NADP+ 7,8-oxidoreductase, EC 1.3.1.33
   H(+) + NADPH + monovinyl protochlorophyllide a <=> NADP(+) + chlorophyllide a  (intracellular)
   KEGG R03845

48. chlorophyllide-a:NADP+ oxidoreductase, EC 1.3.1.33, 1.3.1.75
   H(+) + NADPH + divinyl protochlorophyllide a <=> NADP(+) + monovinyl protochlorophyllide a  (intracellular)
   KEGG R06896

49. S-Adenosyl-L-methionine:uroporphyrin-III C-methyltransferase, EC 1.3.1.76, 2.1.1.107
   H(+) + NADH(2-) + sirohydrochlorin <=> NAD(+) + dihydrosirohydrochlorin  (intracellular)
   Genes: Desru_1619
   KEGG R03947

50. sirohydrochlorin cobalt-lyase, EC 4.99.1.3
   H(+) + cobalt-sirohydrochlorin <=> Co(2+) + sirohydrochlorin  (intracellular)
   Genes: Desru_0889 or MetaCyc_GCNL_1099_MONOMER
   KEGG R05807

51. S-Adenosyl-L-methionine:uroporphyrin-III C-methyltransferase, EC 4.99.1.4
   H(+) + 2 H(+) + siroheme <=> Fe(2+) + sirohydrochlorin  (intracellular)
   Genes: Desru_1619 or MetaCyc_GCNL_1843_MONOMER
   KEGG R02864

52. protoheme ferro-lyase (protoporphyrin-forming), EC 4.99.1.1
   2 H(+) + heme b <=> Fe(2+) + Protoporphyrin  (intracellular)
   KEGG R00310

53. Hydroxymethylbilane hydro-lyase(cyclizing), EC 4.2.1.75
   H2O + uroporphyrinogen III(8-) <=> preuroporphyrinogen(8-)  (intracellular)
   Genes: Desru_1622
   KEGG R03165

54. porphobilinogen:(4-[2-carboxyethyl]-3-[carboxymethyl]pyrrol-2-yl)methyltransferase (hydrolysing), EC 2.5.1.61, 4.2.1.24, 4.3.1.8
   H2O + 4 porphobilinogen(1-) <=> 4 NH4(+) + preuroporphyrinogen(8-)  (intracellular)
   Genes: Desru_1621
   KEGG R00084

55. 5-aminolevulinate hydro-lyase (adding 5-aminolevulinate and cyclizing; porphobilinogen-forming), EC 4.2.1.24
   H(+) + 2 H2O + porphobilinogen(1-) <=> 2 5-aminolevulinate  (intracellular)
   Genes: Desru_1624 or MetaCyc_GCNL_1848_MONOMER
   KEGG R00036

56. Precorrin 8X 11,12-methylmutase, EC 5.4.1.2
   H(+) + precorrin-8X(7-) <=> hydrogenobyrinate  (intracellular)
   Genes: Desru_0907 or MetaCyc_GCNL_1117_MONOMER
   KEGG R05177

57. ATP:L-threonine O-phosphotransferase, EC 2.7.1.177
   H(+) + O-phosphonato-L-threonine(2-) + ADP <=> L-threonine zwitterion + ATP  (intracellular)
   Genes: Desru_0911
   KEGG R06531

Genes: Desru_0750, Desru_1133, MetaCyc_GCNL_958_MONOMER, MetaCyc_GCNL_1349_MONOMER, Desru_3235, MetaCyc_GCNL_3484_MONOMER, Desru_1516, Desru_1518, MetaCyc_GCNL_1739_MONOMER, Desru_1622, Desru_1621, Desru_1624, MetaCyc_GCNL_1848_MONOMER, Desru_1628, MetaCyc_GCNL_1852_MONOMER, Desru_1620, MetaCyc_GCNL_1844_MONOMER, Desru_1619, MetaCyc_GCNL_1843_MONOMER, Desru_0889, MetaCyc_GCNL_1099_MONOMER, Desru_0888, Desru_0904, Desru_0902, Desru_0905, Desru_0900, Desru_0901, MetaCyc_GCNL_1112_MONOMER, Desru_0907, MetaCyc_GCNL_1117_MONOMER, Desru_0898, Desru_3733, MetaCyc_GCNL_927_MONOMER, MetaCyc_GCNL_1108_MONOMER, MetaCyc_GCNL_1477_MONOMER, MetaCyc_GCNL_2229_MONOMER, MetaCyc_GCNL_3993_MONOMER, MetaCyc_GCNL_4156_MONOMER, Desru_0121, Desru_0908, MetaCyc_GCNL_1118_MONOMER, MetaCyc_GCNL_310_MONOMER, Desru_1954, MetaCyc_GCNL_2185_MONOMER, Desru_0912, MetaCyc_GCNL_1122_MONOMER, Desru_0910, MetaCyc_GCNL_1120_MONOMER, Desru_0890, MetaCyc_GCNL_1100_MONOMER, Desru_0909, Desru_0903, Desru_0899, Desru_0911, Desru_0273, MetaCyc_GCNL_468_MONOMER, MetaCyc_GCNL_2058_MONOMER, MetaCyc_GCNL_732_MONOMER, MetaCyc_GCNL_2186_MONOMER